A KEGG organism pathway
Organism: Tenacibaculum ovolyticum (Prokaryotes > Bacteria > Bacteroidota > Tenacibaculum) (part 2 of 6)
Projected from a reference pathway through KEGG orthologs, so not all of it need apply to this organism.

## Reaction sequence 8
7. meso-2,6-Diaminoheptanedioate <=> L-Lysine. meso-2,6-Diaminoheptanedioate <=> L-Lysine + CO2 (R00451, EC 4.1.1.20). Catalysed by diaminopimelate decarboxylase: lysA (PG911_13115).

## Reaction sequence 9
1. ADP <=> dADP. dADP + Thioredoxin disulfide + H2O <=> Thioredoxin + ADP (R02017, EC 1.17.4.1). Catalysed by ribonucleoside-diphosphate reductase alpha chain: PG911_03950, PG911_18740; ribonucleoside-diphosphate reductase beta chain: PG911_18745.
2. dADP <=> dATP. ATP + dADP <=> ADP + dATP (R01137, EC 2.7.4.6). Catalysed by nucleoside-diphosphate kinase: PG911_14545.
3. New starting compound: GDP <=> dGDP. dGDP + Thioredoxin disulfide + H2O <=> GDP + Thioredoxin (R02019, EC 1.17.4.1). Catalysed by ribonucleoside-diphosphate reductase alpha chain: PG911_03950, PG911_18740; ribonucleoside-diphosphate reductase beta chain: PG911_18745.
4. dGDP <=> dGTP. ATP + dGDP <=> ADP + dGTP (R01857, EC 2.7.4.6). Catalysed by nucleoside-diphosphate kinase: PG911_14545.
5. New starting compound: CDP <=> dCDP. dCDP + Thioredoxin disulfide + H2O <=> Thioredoxin + CDP (R02024, EC 1.17.4.1). Catalysed by ribonucleoside-diphosphate reductase alpha chain: PG911_03950, PG911_18740; ribonucleoside-diphosphate reductase beta chain: PG911_18745.
6. dCDP <=> dCTP. ATP + dCDP <=> ADP + dCTP (R02326, EC 2.7.4.6). Catalysed by nucleoside-diphosphate kinase: PG911_14545.
7. New starting compound: UDP <=> dUDP. dUDP + Thioredoxin disulfide + H2O <=> Thioredoxin + UDP (R02018, EC 1.17.4.1). Catalysed by ribonucleoside-diphosphate reductase alpha chain: PG911_03950, PG911_18740; ribonucleoside-diphosphate reductase beta chain: PG911_18745.
8. dUDP <=> dUTP. ATP + dUDP <=> ADP + dUTP (R02331, EC 2.7.4.6). Catalysed by nucleoside-diphosphate kinase: PG911_14545.

## Reaction sequence 10
1. Oxaloacetate <=> Phosphoenolpyruvate. ATP + Oxaloacetate <=> ADP + Phosphoenolpyruvate + CO2 (R00341, EC 4.1.1.49). Catalysed by phosphoenolpyruvate carboxykinase (ATP): pckA (PG911_15395).
2. Phosphoenolpyruvate <=> 2-Phospho-D-glycerate. 2-Phospho-D-glycerate <=> Phosphoenolpyruvate + H2O (R00658, EC 4.2.1.11). Catalysed by enolase 1/2/3: eno (PG911_04580).
3. 2-Phospho-D-glycerate <=> 3-Phospho-D-glycerate (R01518, EC 5.4.2.12). Catalysed by 2,3-bisphosphoglycerate-independent phosphoglycerate mutase: gpmI (PG911_02345).
4. 3-Phospho-D-glycerate <=> 3-Phospho-D-glyceroyl phosphate. ATP + 3-Phospho-D-glycerate <=> ADP + 3-Phospho-D-glyceroyl phosphate (R01512, EC 2.7.2.3). Catalysed by phosphoglycerate kinase: PG911_01010.
5. 3-Phospho-D-glyceroyl phosphate <=> D-Glyceraldehyde 3-phosphate. D-Glyceraldehyde 3-phosphate + Orthophosphate + NAD+ <=> 3-Phospho-D-glyceroyl phosphate + NADH + H+ (R01061, EC 1.2.1.12). Catalysed by glyceraldehyde 3-phosphate dehydrogenase (phosphorylating): PG911_10890, gap (PG911_11395), gap (PG911_11400).
6. D-Glyceraldehyde 3-phosphate <=> Glycerone phosphate (R01015, EC 5.3.1.1). Catalysed by triosephosphate isomerase (TIM): tpiA (PG911_03775).
7. Glycerone phosphate + D-Glyceraldehyde 3-phosphate <=> D-Fructose 1,6-bisphosphate. D-Fructose 1,6-bisphosphate <=> Glycerone phosphate + D-Glyceraldehyde 3-phosphate (R01068, EC 4.1.2.13). Catalysed by fructose-bisphosphate aldolase, class II: fbaA (PG911_15700).
8. D-Fructose 1,6-bisphosphate <=> D-Fructose 6-phosphate. D-Fructose 1,6-bisphosphate + H2O <=> D-Fructose 6-phosphate + Orthophosphate (R00762, EC 3.1.3.11). Catalysed by fructose-1,6-bisphosphatase I: fbp (PG911_18065).

## Reaction sequence 11
1. Chorismate <=> Anthranilate. Chorismate + Ammonia <=> Anthranilate + Pyruvate + H2O (R00985, EC 4.1.3.27). Catalysed by anthranilate synthase component I: PG911_03405; anthranilate synthase component II: PG911_03400. Alternatively: Chorismate + L-Glutamine <=> Anthranilate + Pyruvate + L-Glutamate (R00986, EC 4.1.3.27). Catalysed by anthranilate synthase component I: PG911_03405; anthranilate synthase component II: PG911_03400.
2. Anthranilate <=> N-(5-Phospho-D-ribosyl)anthranilate. N-(5-Phospho-D-ribosyl)anthranilate + Diphosphate <=> Anthranilate + 5-Phospho-alpha-D-ribose 1-diphosphate (R01073, EC 2.4.2.18). Catalysed by anthranilate phosphoribosyltransferase: trpD (PG911_03395).
3. N-(5-Phospho-D-ribosyl)anthranilate <=> 1-(2-Carboxyphenylamino)-1-deoxy-D-ribulose 5-phosphate (R03509, EC 5.3.1.24). Catalysed by phosphoribosylanthranilate isomerase: PG911_03385.
4. 1-(2-Carboxyphenylamino)-1-deoxy-D-ribulose 5-phosphate <=> Indoleglycerol phosphate. 1-(2-Carboxyphenylamino)-1-deoxy-D-ribulose 5-phosphate <=> Indoleglycerol phosphate + CO2 + H2O (R03508, EC 4.1.1.48). Catalysed by indole-3-glycerol phosphate synthase: trpC (PG911_03390).
5. Indoleglycerol phosphate <=> L-Tryptophan. L-Serine + Indoleglycerol phosphate <=> L-Tryptophan + D-Glyceraldehyde 3-phosphate + H2O (R02722, EC 4.2.1.20). Catalysed by tryptophan synthase alpha chain: trpA (PG911_03375); tryptophan synthase beta chain: trpB (PG911_03380).

## Reaction sequence 12
1. Acetyl-CoA + Oxaloacetate <=> Citrate. Reaction R00351 (PG911_04585), as in step 1 of reaction sequence 2.
2. Citrate <=> cis-Aconitate. Reaction R01325 (PG911_11965), as in step 2 of reaction sequence 2.
3. cis-Aconitate <=> Isocitrate. Reaction R01900 (PG911_11965), as in step 2 of reaction sequence 2.
4. Isocitrate <=> Glyoxylate. Isocitrate <=> Succinate + Glyoxylate (R00479, EC 4.1.3.1). Catalysed by isocitrate/methylisocitrate lyase: PG911_12175.
5. Acetyl-CoA + Glyoxylate <=> (S)-Malate. (S)-Malate + CoA <=> Acetyl-CoA + H2O + Glyoxylate (R00472, EC 2.3.3.9). Catalysed by malate synthase: aceB (PG911_12180).
6. (S)-Malate <=> Oxaloacetate. Reaction R00342 (mdh), as in step 10 of reaction sequence 2.

## Reaction sequence 13
1. L-Aspartate <=> 4-Phospho-L-aspartate. Reaction R00480 (PG911_18050, thrA), as in step 1 of reaction sequence 8.
2. 4-Phospho-L-aspartate <=> L-Aspartate 4-semialdehyde. Reaction R02291 (PG911_00780), as in step 2 of reaction sequence 8.
3. L-Aspartate 4-semialdehyde <=> L-Homoserine. L-Homoserine + NAD+ <=> L-Aspartate 4-semialdehyde + NADH + H+ (R01773, EC 1.1.1.3). Catalysed by homoserine dehydrogenase: PG911_16625; bifunctional aspartokinase / homoserine dehydrogenase 1: thrA. Alternatively: L-Homoserine + NADP+ <=> L-Aspartate 4-semialdehyde + NADPH + H+ (R01775, EC 1.1.1.3). Catalysed by homoserine dehydrogenase: PG911_16625; bifunctional aspartokinase / homoserine dehydrogenase 1: thrA.
4. L-Homoserine <=> O-Phospho-L-homoserine. ATP + L-Homoserine <=> ADP + O-Phospho-L-homoserine (R01771, EC 2.7.1.39). Catalysed by homoserine kinase: PG911_10665.
5. O-Phospho-L-homoserine <=> L-Threonine. O-Phospho-L-homoserine + H2O <=> L-Threonine + Orthophosphate (R01466, EC 4.2.3.1). Catalysed by threonine synthase: thrC (PG911_10670).

## Reaction sequence 14 (genes listed for only part of it)
1. Geranylgeranyl diphosphate <=> Prephytoene diphosphate. 2 Geranylgeranyl diphosphate <=> Diphosphate + Prephytoene diphosphate (R02065, EC 2.5.1.32). Catalysed by 15-cis-phytoene synthase: PG911_02380.
2. Prephytoene diphosphate <=> 15-cis-Phytoene. Prephytoene diphosphate <=> Diphosphate + 15-cis-Phytoene (R04218, EC 2.5.1.32). Catalysed by 15-cis-phytoene synthase: PG911_02380.
3. 15-cis-Phytoene <=> 15,9'-dicis-Phytofluene. Reaction R09653. No gene is listed for this step.
4. 15,9'-dicis-Phytofluene <=> 9,15,9'-tricis-zeta-Carotene. Reaction R09654. No gene is listed for this step.
5. 9,15,9'-tricis-zeta-Carotene <=> 9,9'-dicis-zeta-Carotene. Reaction R09655. No gene is listed for this step.
6. 9,9'-dicis-zeta-Carotene <=> 7,9,9'-tricis-Neurosporene. Reaction R09656. No gene is listed for this step.
7. 7,9,9'-tricis-Neurosporene <=> 7,9,7',9'-tetracis-Lycopene. Reaction R09658. No gene is listed for this step.
8. 7,9,7',9'-tetracis-Lycopene <=> Lycopene. Reaction R07512. No gene is listed for this step.
9. From the product of step 2: 15-cis-Phytoene <=> all-trans-Phytofluene. 15-cis-Phytoene + Acceptor <=> all-trans-Phytofluene + Reduced acceptor (R09692, EC 1.3.99.28, 1.3.99.29, 1.3.99.31). Catalysed by phytoene desaturase: crtI (PG911_02375).
10. all-trans-Phytofluene <=> all-trans-zeta-Carotene. all-trans-Phytofluene + Acceptor <=> all-trans-zeta-Carotene + Reduced acceptor (R04787, EC 1.3.99.28, 1.3.99.29, 1.3.99.31). Catalysed by phytoene desaturase: crtI.
11. all-trans-zeta-Carotene <=> all-trans-Neurosporene. all-trans-zeta-Carotene + Reduced acceptor + Oxygen <=> all-trans-Neurosporene + 2 H2O + Acceptor (R04798, EC 1.3.99.26, 1.3.99.28, 1.3.99.31). Catalysed by phytoene desaturase: crtI.
12. all-trans-Neurosporene <=> Lycopene. all-trans-Neurosporene + Reduced acceptor + Oxygen <=> Lycopene + Acceptor + 2 H2O (R04800, EC 1.3.99.26, 1.3.99.31). Catalysed by phytoene desaturase: crtI.

## Reaction sequence 15
1. IMP <=> Xanthosine 5'-phosphate. IMP + NAD+ + H2O <=> Xanthosine 5'-phosphate + NADH + H+ (R01130, EC 1.1.1.205). Catalysed by IMP dehydrogenase: guaB (PG911_12255).
2. Xanthosine 5'-phosphate <=> GMP. ATP + Xanthosine 5'-phosphate + Ammonia <=> AMP + Diphosphate + GMP (R01230, EC 6.3.5.2). Catalysed by GMP synthase (glutamine-hydrolysing): guaA (PG911_16180). Alternatively: ATP + Xanthosine 5'-phosphate + L-Glutamine + H2O <=> AMP + Diphosphate + GMP + L-Glutamate (R01231, EC 6.3.5.2). Catalysed by GMP synthase (glutamine-hydrolysing): guaA.
3. GMP <=> GDP. ATP + GMP <=> ADP + GDP (R00332, EC 2.7.4.8). Catalysed by guanylate kinase: gmk (PG911_01755).
4. GDP <=> GTP. ATP + GDP <=> ADP + GTP (R00330, EC 2.7.4.6). Catalysed by nucleoside-diphosphate kinase: PG911_14545.

## Reaction sequence 16
1. UMP <=> UDP. ATP + UMP <=> ADP + UDP (R00158, EC 2.7.4.22). Catalysed by uridylate kinase: pyrH (PG911_02290).
2. UDP <=> UTP. ATP + UDP <=> ADP + UTP (R00156, EC 2.7.4.6). Catalysed by nucleoside-diphosphate kinase: PG911_14545.
3. UTP <=> CTP. ATP + UTP + Ammonia <=> ADP + Orthophosphate + CTP (R00571, EC 6.3.4.2). Catalysed by CTP synthase: PG911_06550. Alternatively: ATP + UTP + L-Glutamine + H2O <=> ADP + Orthophosphate + CTP + L-Glutamate (R00573, EC 6.3.4.2). Catalysed by CTP synthase: PG911_06550.
4. CTP <=> CDP. ATP + CDP <=> ADP + CTP (R00570, EC 2.7.4.6). Catalysed by nucleoside-diphosphate kinase: PG911_14545.

## Reaction sequence 17
1. L-Aspartate <=> Iminoaspartate. L-Aspartate + Oxygen <=> Iminoaspartate + Hydrogen peroxide (R00481, EC 1.4.3.16). Catalysed by L-aspartate oxidase: nadB (PG911_01615).
2. Iminoaspartate <=> Quinolinate. Quinolinate + 2 H2O + Orthophosphate <=> Iminoaspartate + Glycerone phosphate (R04292, EC 2.5.1.72). Catalysed by quinolinate synthase: nadA (PG911_01620).
3. Quinolinate <=> Nicotinate D-ribonucleotide. Nicotinate D-ribonucleotide + Diphosphate + CO2 <=> Quinolinate + 5-Phospho-alpha-D-ribose 1-diphosphate (R03348, EC 2.4.2.19). Catalysed by nicotinate-nucleotide pyrophosphorylase (carboxylating): nadC (PG911_10155).
4. Nicotinate D-ribonucleotide <=> Deamino-NAD+. ATP + Nicotinate D-ribonucleotide <=> Diphosphate + Deamino-NAD+ (R03005, EC 2.7.7.18). Catalysed by nicotinate-nucleotide adenylyltransferase: nadD (PG911_01760).
5. Deamino-NAD+ <=> NAD+. ATP + Deamino-NAD+ + Ammonia <=> AMP + Diphosphate + NAD+ (R00189, EC 6.3.1.5). Catalysed by NAD+ synthase: nadE (PG911_15750).

## Reaction sequence 18
1. D-Fructose 6-phosphate + D-Glyceraldehyde 3-phosphate <=> D-Erythrose 4-phosphate + D-Xylulose 5-phosphate (R01067, EC 2.2.1.1). Catalysed by transketolase: PG911_08980, PG911_13080.
2. D-Erythrose 4-phosphate + D-Fructose 6-phosphate <=> Sedoheptulose 7-phosphate + D-Glyceraldehyde 3-phosphate. Sedoheptulose 7-phosphate + D-Glyceraldehyde 3-phosphate <=> D-Erythrose 4-phosphate + D-Fructose 6-phosphate (R08575, EC 2.2.1.2). Catalysed by transaldolase: fsa (PG911_04840).
3. Sedoheptulose 7-phosphate + D-Glyceraldehyde 3-phosphate <=> D-Ribose 5-phosphate + D-Xylulose 5-phosphate (R01641, EC 2.2.1.1). Catalysed by transketolase: PG911_08980, PG911_13080.
4. D-Xylulose 5-phosphate <=> D-Ribulose 5-phosphate. D-Ribulose 5-phosphate <=> D-Xylulose 5-phosphate (R01529, EC 5.1.3.1). Catalysed by ribulose-phosphate 3-epimerase: rpe (PG911_03080).
5. D-Ribulose 5-phosphate <=> D-Ribose 5-phosphate. D-Ribose 5-phosphate <=> D-Ribulose 5-phosphate (R01056, EC 5.3.1.6). Catalysed by ribose 5-phosphate isomerase B: rpiB (PG911_19010).

## Reaction sequence 19
1. Pantothenate <=> D-4'-Phosphopantothenate. ATP + Pantothenate <=> ADP + D-4'-Phosphopantothenate (R03018, EC 2.7.1.33). Catalysed by type III pantothenate kinase: PG911_15120.
2. D-4'-Phosphopantothenate <=> (R)-4'-Phosphopantothenoyl-L-cysteine. CTP + D-4'-Phosphopantothenate + L-Cysteine <=> CMP + Diphosphate + (R)-4'-Phosphopantothenoyl-L-cysteine (R04231, EC 6.3.2.5). Catalysed by phosphopantothenoylcysteine decarboxylase / phosphopantothenate---cysteine ligase: coaBC (PG911_10805).
3. (R)-4'-Phosphopantothenoyl-L-cysteine <=> Pantetheine 4'-phosphate. (R)-4'-Phosphopantothenoyl-L-cysteine <=> Pantetheine 4'-phosphate + CO2 (R03269, EC 4.1.1.36). Catalysed by phosphopantothenoylcysteine decarboxylase / phosphopantothenate---cysteine ligase: coaBC.
4. Pantetheine 4'-phosphate <=> Dephospho-CoA. ATP + Pantetheine 4'-phosphate <=> Diphosphate + Dephospho-CoA (R03035, EC 2.7.7.3). Catalysed by pantetheine-phosphate adenylyltransferase: coaD (PG911_06665).
5. Dephospho-CoA <=> CoA. ATP + Dephospho-CoA <=> ADP + CoA (R00130, EC 2.7.1.24). Catalysed by dephospho-CoA kinase: coaE (PG911_05145).

## Reaction sequence 20
1. Pimeloyl-[acyl-carrier protein] <=> 8-Amino-7-oxononanoate. Pimeloyl-[acyl-carrier protein] + L-Alanine <=> 8-Amino-7-oxononanoate + Acyl-carrier protein + CO2 (R10124, EC 2.3.1.47). Catalysed by 8-amino-7-oxononanoate synthase: PG911_01580.
2. New starting compound: Pimeloyl-CoA <=> 8-Amino-7-oxononanoate. Pimeloyl-CoA + L-Alanine <=> 8-Amino-7-oxononanoate + CoA + CO2 (R03210, EC 2.3.1.47). Catalysed by 8-amino-7-oxononanoate synthase: PG911_01580.
3. 8-Amino-7-oxononanoate <=> 7,8-Diaminononanoate. S-Adenosyl-L-methionine + 8-Amino-7-oxononanoate <=> S-Adenosyl-4-methylthio-2-oxobutanoate + 7,8-Diaminononanoate (R03231, EC 2.6.1.62). Catalysed by adenosylmethionine---8-amino-7-oxononanoate aminotransferase: bioA (PG911_01565).
4. 7,8-Diaminononanoate <=> Dethiobiotin. ATP + 7,8-Diaminononanoate + CO2 <=> ADP + Orthophosphate + Dethiobiotin (R03182, EC 6.3.3.3). Catalysed by dethiobiotin synthetase: bioD (PG911_01570).
5. Dethiobiotin <=> Biotin. Dethiobiotin + Sulfur donor + 2 S-Adenosyl-L-methionine + 2 e- + 2 H+ <=> Biotin + 2 L-Methionine + 2 5'-Deoxyadenosine (R01078, EC 2.8.1.6). Catalysed by biotin synthase: bioB (PG911_01550).

## Reaction sequence 21
1. UDP-N-acetyl-alpha-D-glucosamine <=> UDP-N-acetyl-2-amino-2-deoxy-D-glucuronate. UDP-N-acetyl-alpha-D-glucosamine + 2 NAD+ + H2O <=> UDP-N-acetyl-2-amino-2-deoxy-D-glucuronate + 2 NADH + 2 H+ (R00421, EC 1.1.1.136). Catalysed by UDP-N-acetyl-D-glucosamine/UDP-N-acetyl-D-galactosamine dehydrogenase: PG911_16310.
2. UDP-N-acetyl-2-amino-2-deoxy-D-glucuronate <=> UDP-2-acetamido-2-deoxy-alpha-D-ribo-hex-3-uluronate. UDP-N-acetyl-2-amino-2-deoxy-D-glucuronate + NAD+ <=> UDP-2-acetamido-2-deoxy-alpha-D-ribo-hex-3-uluronate + NADH + H+ (R10140, EC 1.1.1.335). Catalysed by UDP-N-acetyl-2-amino-2-deoxyglucuronate dehydrogenase: PG911_16305.
3. UDP-2-acetamido-2-deoxy-alpha-D-ribo-hex-3-uluronate <=> UDP-2-acetamido-3-amino-2,3-dideoxy-alpha-D-glucuronate. UDP-2-acetamido-2-deoxy-alpha-D-ribo-hex-3-uluronate + L-Glutamate <=> UDP-2-acetamido-3-amino-2,3-dideoxy-alpha-D-glucuronate + 2-Oxoglutarate (R10141, EC 2.6.1.98). Catalysed by UDP-2-acetamido-2-deoxy-ribo-hexuluronate aminotransferase: PG911_02915.
4. UDP-2-acetamido-3-amino-2,3-dideoxy-alpha-D-glucuronate <=> UDP-2,3-diacetamido-2,3-dideoxy-alpha-D-glucuronate. Acetyl-CoA + UDP-2-acetamido-3-amino-2,3-dideoxy-alpha-D-glucuronate <=> CoA + UDP-2,3-diacetamido-2,3-dideoxy-alpha-D-glucuronate (R10100, EC 2.3.1.201). Catalysed by UDP-2-acetamido-3-amino-2,3-dideoxy-glucuronate N-acetyltransferase: PG911_01135.
5. UDP-2,3-diacetamido-2,3-dideoxy-alpha-D-glucuronate <=> UDP-2,3-diacetamido-2,3-dideoxy-alpha-D-mannuronate (R09600, EC 5.1.3.23). Catalysed by UDP-GlcNAc3NAcA epimerase: wecB (PG911_13370).

## Reaction sequence 22
1. L-Methionine <=> S-Adenosyl-L-methionine. Orthophosphate + Diphosphate + S-Adenosyl-L-methionine <=> ATP + L-Methionine + H2O (R00177, EC 2.5.1.6). Catalysed by S-adenosylmethionine synthetase: metK (PG911_15550).
2. S-Adenosyl-L-methionine <=> S-Adenosyl-L-homocysteine. S-Adenosyl-L-methionine + DNA cytosine <=> S-Adenosyl-L-homocysteine + 5-Methylcytosine in DNA (R04858, EC 2.1.1.37). Catalysed by DNA (cytosine-5)-methyltransferase 1: PG911_09185, PG911_17375.
3. S-Adenosyl-L-homocysteine <=> L-Homocysteine. S-Adenosyl-L-homocysteine + H2O <=> Adenosine + L-Homocysteine (R00192, EC 3.13.2.1). Catalysed by adenosylhomocysteinase: ahcY (PG911_17050).
4. L-Serine + L-Homocysteine <=> L-Cystathionine. L-Serine + L-Homocysteine <=> L-Cystathionine + H2O (R01290, EC 4.2.1.22). Catalysed by cystathionine beta-synthase: PG911_07060, PG911_12520.

## Reaction sequence 23
1. IMP <=> N6-(1,2-Dicarboxyethyl)-AMP. GTP + IMP + L-Aspartate <=> GDP + Orthophosphate + N6-(1,2-Dicarboxyethyl)-AMP (R01135, EC 6.3.4.4). Catalysed by adenylosuccinate synthase: PG911_13170.
2. N6-(1,2-Dicarboxyethyl)-AMP <=> AMP. N6-(1,2-Dicarboxyethyl)-AMP <=> Fumarate + AMP (R01083, EC 4.3.2.2). Catalysed by adenylosuccinate lyase: purB.
3. AMP <=> ADP. ATP + AMP <=> 2 ADP (R00127, EC 2.7.4.3). Catalysed by adenylate kinase: PG911_16440.
4. ADP <=> ATP. ATP + NDP <=> ADP + Nucleoside triphosphate (R00331, EC 2.7.4.6). Catalysed by nucleoside-diphosphate kinase: PG911_14545.

## Reaction sequence 24
1. D-Ribulose 5-phosphate <=> D-Arabinose 5-phosphate. D-Arabinose 5-phosphate <=> D-Ribulose 5-phosphate (R01530, EC 5.3.1.13). Catalysed by arabinose-5-phosphate isomerase: PG911_09855.
2. D-Arabinose 5-phosphate <=> 3-Deoxy-D-manno-octulosonate 8-phosphate. 3-Deoxy-D-manno-octulosonate 8-phosphate + Orthophosphate <=> Phosphoenolpyruvate + D-Arabinose 5-phosphate + H2O (R03254, EC 2.5.1.55). Catalysed by 2-dehydro-3-deoxyphosphooctonate aldolase (KDO 8-P synthase): kdsA (PG911_04260).
3. 3-Deoxy-D-manno-octulosonate 8-phosphate <=> 3-Deoxy-D-manno-octulosonate. 3-Deoxy-D-manno-octulosonate 8-phosphate + H2O <=> 3-Deoxy-D-manno-octulosonate + Orthophosphate (R03350, EC 3.1.3.45). Catalysed by 3-deoxy-D-manno-octulosonate 8-phosphate phosphatase (KDO 8-P phosphatase): PG911_14285.
4. 3-Deoxy-D-manno-octulosonate <=> CMP-3-deoxy-D-manno-octulosonate. CTP + 3-Deoxy-D-manno-octulosonate <=> Diphosphate + CMP-3-deoxy-D-manno-octulosonate (R03351, EC 2.7.7.38). Catalysed by 3-deoxy-manno-octulosonate cytidylyltransferase (CMP-KDO synthetase): kdsB (PG911_11540).

## Reaction sequence 25
1. Tetrahydrofolate <=> 5,10-Methylenetetrahydrofolate. 5,10-Methylenetetrahydrofolate + Glycine + H2O <=> Tetrahydrofolate + L-Serine (R00945, EC 2.1.2.1). Catalysed by glycine hydroxymethyltransferase: PG911_09035.
2. 5,10-Methylenetetrahydrofolate <=> 5,10-Methenyltetrahydrofolate. 5,10-Methylenetetrahydrofolate + NADP+ <=> 5,10-Methenyltetrahydrofolate + NADPH (R01220, EC 1.5.1.5). Catalysed by methylenetetrahydrofolate dehydrogenase (NADP+) / methenyltetrahydrofolate cyclohydrolase: folD (PG911_08510).
3. 5,10-Methenyltetrahydrofolate <=> 10-Formyltetrahydrofolate. 5,10-Methenyltetrahydrofolate + H2O <=> 10-Formyltetrahydrofolate + H+ (R01655, EC 3.5.4.9). Catalysed by methylenetetrahydrofolate dehydrogenase (NADP+) / methenyltetrahydrofolate cyclohydrolase: folD.
4. 10-Formyltetrahydrofolate <=> Tetrahydrofolate. Tetrahydrofolate + Formate + ATP <=> ADP + Orthophosphate + 10-Formyltetrahydrofolate (R00943, EC 6.3.4.3). Catalysed by formate--tetrahydrofolate ligase: PG911_16430.

## Reaction sequence 26 (genes listed for only part of it)
1. L-Histidine <=> Urocanate. L-Histidine <=> Urocanate + Ammonia (R01168, EC 4.3.1.3). Catalysed by histidine ammonia-lyase: hutH (PG911_03685).
2. Urocanate <=> 4-Imidazolone-5-propanoate. 4-Imidazolone-5-propanoate <=> Urocanate + H2O (R02914, EC 4.2.1.49). Catalysed by urocanate hydratase: PG911_03690.
3. 4-Imidazolone-5-propanoate <=> N-Formimino-L-glutamate. 4-Imidazolone-5-propanoate + H2O <=> N-Formimino-L-glutamate (R02288, EC 3.5.2.7). Catalysed by imidazolonepropionase: hutI (PG911_08080).
4. N-Formimino-L-glutamate <=> N-Formyl-L-glutamate. Reaction R02286. No gene is listed for this step.
5. N-Formyl-L-glutamate <=> L-Glutamate. Reaction R00525. No gene is listed for this step.
- Alternative to steps 4-5: N-Formimino-L-glutamate <=> L-Glutamate. N-Formimino-L-glutamate + H2O <=> L-Glutamate + Formamide (R02285, EC 3.5.3.8). Catalysed by formiminoglutamase: PG911_10700, PG911_15225.

## Reaction sequence 27 (genes listed for only part of it)
1. L-Valine <=> 3-Methyl-2-oxobutanoic acid. Reaction R01214 (PG911_13220, PG911_14195, PG911_15485), as in step 5 of reaction sequence 3.
2. 3-Methyl-2-oxobutanoic acid <=> 2-Dehydropantoate. 5,10-Methylenetetrahydrofolate + 3-Methyl-2-oxobutanoic acid + H2O <=> Tetrahydrofolate + 2-Dehydropantoate (R01226, EC 2.1.2.11). Catalysed by 3-methyl-2-oxobutanoate hydroxymethyltransferase: panB (PG911_01520).
3. 2-Dehydropantoate <=> (R)-Pantoate. Reaction R02472. No gene is listed for this step.
4. New starting compound: L-Aspartate <=> beta-Alanine. L-Aspartate <=> beta-Alanine + CO2 (R00489, EC 4.1.1.11). Catalysed by aspartate 1-decarboxylase: PG911_17870.
5. (R)-Pantoate + beta-Alanine <=> Pantothenate. ATP + (R)-Pantoate + beta-Alanine <=> AMP + Diphosphate + Pantothenate (R02473, EC 6.3.2.1). Catalysed by pantoate--beta-alanine ligase: panC (PG911_17875).

## Reaction sequence 28
1. Glycine + Lipoylprotein <=> [Protein]-S8-aminomethyldihydrolipoyllysine + CO2 (R03425, EC 1.4.4.2). Catalysed by glycine cleavage system P protein (glycine dehydrogenase): gcvP (PG911_13855).
2. [Protein]-S8-aminomethyldihydrolipoyllysine + Tetrahydrofolate <=> Dihydrolipoylprotein + 5,10-Methylenetetrahydrofolate + Ammonia (R04125, EC 2.1.2.10). Catalysed by glycine cleavage system T protein (aminomethyltransferase): gcvT (PG911_08045).
3. Dihydrolipoylprotein <=> Lipoylprotein. Dihydrolipoylprotein + NAD+ <=> Lipoylprotein + NADH + H+ (R03815, EC 1.8.1.4). Catalysed by dihydrolipoyl dehydrogenase: lpdA.
4. From the substrate of step 2: Glycine + Tetrahydrofolate <=> Ammonia + 5,10-Methylenetetrahydrofolate. Glycine + Tetrahydrofolate + NAD+ <=> 5,10-Methylenetetrahydrofolate + Ammonia + CO2 + NADH + H+ (R01221, EC 1.4.1.27). Catalysed by glycine cleavage system P protein (glycine dehydrogenase): gcvP; dihydrolipoyl dehydrogenase: lpdA; glycine cleavage system T protein (aminomethyltransferase): gcvT; glycine cleavage system H protein: gcvH (PG911_01115).

## Reaction sequence 29
1. 3-Methyl-2-oxobutanoic acid + Acetyl-CoA <=> alpha-Isopropylmalate. alpha-Isopropylmalate + CoA <=> Acetyl-CoA + 3-Methyl-2-oxobutanoic acid + H2O (R01213, EC 2.3.3.13). Catalysed by 2-isopropylmalate synthase: PG911_06275.
2. alpha-Isopropylmalate => (2R,3S)-3-Isopropylmalate. alpha-Isopropylmalate <=> 2-Isopropylmaleate + H2O (R03968, EC 4.2.1.33). Catalysed by 3-isopropylmalate/(R)-2-methylmalate dehydratase large subunit: leuC (PG911_06280); 3-isopropylmalate/(R)-2-methylmalate dehydratase small subunit: leuD (PG911_06285). Then: (2R,3S)-3-Isopropylmalate <=> 2-Isopropylmaleate + H2O (R04001, EC 4.2.1.33). Catalysed by 3-isopropylmalate/(R)-2-methylmalate dehydratase large subunit: leuC; 3-isopropylmalate/(R)-2-methylmalate dehydratase small subunit: leuD.
3. (2R,3S)-3-Isopropylmalate <=> 4-Methyl-2-oxopentanoate. (2R,3S)-3-Isopropylmalate + NAD+ <=> (2S)-2-Isopropyl-3-oxosuccinate + NADH + H+ (R04426, EC 1.1.1.85). Catalysed by 3-isopropylmalate dehydrogenase: leuB (PG911_06290). Then: 4-Methyl-2-oxopentanoate + CO2 <=> (2S)-2-Isopropyl-3-oxosuccinate (R01652). Non-enzymatic.

## Reaction sequence 30 (genes listed for only part of it)
1. Acetyl-CoA <=> Malonyl-CoA. ATP + Acetyl-CoA + HCO3- <=> ADP + Orthophosphate + Malonyl-CoA (R00742, EC 6.4.1.2). Catalysed by acetyl-CoA carboxylase, biotin carboxylase subunit: accC (PG911_01930); acetyl-CoA carboxylase carboxyl transferase subunit alpha: PG911_06740; acetyl-CoA carboxylase carboxyl transferase subunit beta: accD (PG911_15705); acetyl-CoA carboxylase biotin carboxyl carrier protein: accB (PG911_01935).
2. Malonyl-CoA <=> Malonyl-[acyl-carrier protein]. Malonyl-CoA + Acyl-carrier protein <=> CoA + Malonyl-[acyl-carrier protein] (R01626, EC 2.3.1.39). Catalysed by [acyl-carrier-protein] S-malonyltransferase: fabD (PG911_02745).
3. From the substrate of step 1: Acetyl-CoA <=> Acetyl-[acyl-carrier protein]. Reaction R01624. No gene is listed for this step.
4. Acetyl-[acyl-carrier protein] + Malonyl-[acyl-carrier protein] <=> Acetoacetyl-[acp]. Reaction R04355 (fabF), as in step 1 of reaction sequence 1.
- Alternative to steps 3-4: Acetyl-CoA + Malonyl-[acyl-carrier protein] <=> Acetoacetyl-[acp]. Acetyl-CoA + Malonyl-[acyl-carrier protein] <=> Acetoacetyl-[acp] + CoA + CO2 (R10707, EC 2.3.1.180). Catalysed by 3-oxoacyl-[acyl-carrier-protein] synthase III: PG911_01940, PG911_05710, PG911_16175.

## Reaction sequence 31
1. Octanoyl-[acp] <=> [Lipoyl-carrier protein E2]-N6-octanoyl-L-lysine. Octanoyl-[acp] + Lipoyl-carrier protein E2 <=> [Lipoyl-carrier protein E2]-N6-octanoyl-L-lysine + Acyl-carrier protein (R12427, EC 2.3.1.181). Catalysed by lipoyl(octanoyl) transferase: lipB (PG911_15645).
2. [Lipoyl-carrier protein E2]-N6-octanoyl-L-lysine <=> Enzyme N6-(dihydrolipoyl)lysine. [Lipoyl-carrier protein E2]-N6-octanoyl-L-lysine + [Fe-S] cluster scaffold protein carrying a [4Fe-4S]2+ cluster + 2 S-Adenosyl-L-methionine + 2 Reduced [2Fe-2S] ferredoxin + 8 H+ <=> Enzyme N6-(dihydrolipoyl)lysine + [Fe-S] cluster scaffold protein + 2 Hydrogen sulfide + 4 Fe2+ + 2 L-Methionine + 2 5'-Deoxyadenosine + 2 Oxidized [2Fe-2S] ferredoxin (R12423, EC 2.8.1.8). Catalysed by lipoyl synthase: lipA (PG911_12515).
3. From the substrate of step 1: Octanoyl-[acp] <=> [Glycine cleavage system H]-N6-octanoyl-L-lysine. Octanoyl-[acp] + Glycine cleavage system H <=> [Glycine cleavage system H]-N6-octanoyl-L-lysine + Acyl-carrier protein (R12428, EC 2.3.1.181). Catalysed by lipoyl(octanoyl) transferase: lipB.
4. [Glycine cleavage system H]-N6-octanoyl-L-lysine <=> Dihydrolipoylprotein. [Glycine cleavage system H]-N6-octanoyl-L-lysine + [Fe-S] cluster scaffold protein carrying a [4Fe-4S]2+ cluster + 2 S-Adenosyl-L-methionine + 2 Reduced [2Fe-2S] ferredoxin + 8 H+ <=> Dihydrolipoylprotein + [Fe-S] cluster scaffold protein + 2 Hydrogen sulfide + 4 Fe2+ + 2 L-Methionine + 2 5'-Deoxyadenosine + 2 Oxidized [2Fe-2S] ferredoxin (R12424, EC 2.8.1.8). Catalysed by lipoyl synthase: lipA.

## Reaction sequence 32
1. L-Ornithine <=> L-Glutamate 5-semialdehyde. L-Ornithine + 2-Oxoglutarate <=> L-Glutamate 5-semialdehyde + L-Glutamate (R00667, EC 2.6.1.13). Catalysed by ornithine--oxo-acid transaminase: rocD (PG911_06890).
2. L-Glutamate 5-semialdehyde <=> (S)-1-Pyrroline-5-carboxylate. L-Glutamate 5-semialdehyde <=> (S)-1-Pyrroline-5-carboxylate + H2O (R03314). Non-enzymatic.
3. (S)-1-Pyrroline-5-carboxylate <=> L-Proline. L-Proline + NAD+ <=> (S)-1-Pyrroline-5-carboxylate + NADH + H+ (R01248, EC 1.5.1.2). Catalysed by pyrroline-5-carboxylate reductase: proC (PG911_13240). Alternatively: L-Proline + NADP+ <=> (S)-1-Pyrroline-5-carboxylate + NADPH + H+ (R01251, EC 1.5.1.2). Catalysed by pyrroline-5-carboxylate reductase: proC.
4. L-Proline <=> (S)-1-Pyrroline-5-carboxylate. L-Proline + Quinone <=> (S)-1-Pyrroline-5-carboxylate + Hydroquinone (R01253, EC 1.5.5.2). Catalysed by proline dehydrogenase: PG911_13065.

## Reaction sequence 33
1. Dimethylallyl diphosphate + Isopentenyl diphosphate <=> Geranyl diphosphate. Dimethylallyl diphosphate + Isopentenyl diphosphate <=> Diphosphate + Geranyl diphosphate (R01658, EC 2.5.1.1). Catalysed by geranylgeranyl diphosphate synthase, type II: PG911_02080.
2. Geranyl diphosphate + Isopentenyl diphosphate <=> trans,trans-Farnesyl diphosphate. Geranyl diphosphate + Isopentenyl diphosphate <=> Diphosphate + trans,trans-Farnesyl diphosphate (R02003, EC 2.5.1.10). Catalysed by geranylgeranyl diphosphate synthase, type II: PG911_02080.
3. trans,trans-Farnesyl diphosphate + Isopentenyl diphosphate <=> Geranylgeranyl diphosphate. trans,trans-Farnesyl diphosphate + Isopentenyl diphosphate <=> Diphosphate + Geranylgeranyl diphosphate (R02061, EC 2.5.1.29). Catalysed by geranylgeranyl diphosphate synthase, type II: PG911_02080.

## Reaction sequence 34
1. Phosphatidate <=> CDP-diacylglycerol. CTP + Phosphatidate <=> Diphosphate + CDP-diacylglycerol (R01799, EC 2.7.7.41). Catalysed by phosphatidate cytidylyltransferase: PG911_13675.
2. CDP-diacylglycerol <=> Phosphatidylserine. CDP-diacylglycerol + L-Serine <=> CMP + Phosphatidylserine (R01800, EC 2.7.8.8). Catalysed by CDP-diacylglycerol---serine O-phosphatidyltransferase: PG911_09875.
3. Phosphatidylserine <=> Phosphatidylethanolamine. Phosphatidylserine <=> Phosphatidylethanolamine + CO2 (R02055, EC 4.1.1.65). Catalysed by phosphatidylserine decarboxylase: asd (PG911_16130).

## Reaction sequence 35
1. D-Glucose 1-phosphate <=> dTDP-glucose. dTTP + D-Glucose 1-phosphate <=> Diphosphate + dTDP-glucose (R02328, EC 2.7.7.24). Catalysed by glucose-1-phosphate thymidylyltransferase: PG911_00270, rfbA (PG911_16205).
2. dTDP-glucose <=> dTDP-4-oxo-6-deoxy-D-glucose. dTDP-glucose <=> dTDP-4-oxo-6-deoxy-D-glucose + H2O (R06513, EC 4.2.1.46). Catalysed by dTDP-glucose 4,6-dehydratase: rfbB (PG911_16195).

Name of this pathway: Metabolic pathways - Tenacibaculum ovolyticum
KEGG pathway tov01100
